SGB_006 (petemeng/metagenomics-best-practices): assimilatory sulfate reduction II
Organism: an organism or community that the file does not name
3 reactions and 3 genes.

reaction | equation | compartment | EC | gene rule | PMID
rxn00379_c0: ATP:sulfate adenylyltransferase | ATP + Sulfate <=> PPi + APS | cytosol | 2.7.7.4 | SGB_006__k141_26974_2 and SGB_006__k141_26974_3 | -
rxn03373_c0: ATP:selenate adenylyltransferase | ATP + Selenate => PPi + H+ + Adenylylselenate | cytosol | 2.7.7.4 | SGB_006__k141_26974_2 and SGB_006__k141_26974_3 | -
rxn05902_c0: sulphite reductase | 6 H+ + Sulfite + 6 Reducedferredoxin => 3 H2O + H2S + 6 Oxidizedferredoxin | cytosol | 1.8.7.1 | SGB_006__k141_29280_6 | -

Genes: SGB_006__k141_26974_2, SGB_006__k141_26974_3, SGB_006__k141_29280_6